One subsystem of Model Exported from COBRA Toolbox (emilpaulitz/PCM), a genome-scale metabolic model of Arabidopsis thaliana: 210 reactions (part 1 of 2).

- [FA0101] FA 16:0 [outerChloroplastEnvelopeMembrane] => FA 16:0 chain [chloroplast] + fatty acid backbone [chloroplast]. SLIME reaction, no gene assigned.
- FA 16:0 chain + FA 16:1(7Z) chain + FA 16:2(7Z,10Z) chain + FA 16:3(7Z,10Z,13Z) chain + FA 18:0 chain + FA 18:1(9Z) chain + FA 18:2(9Z,12Z) chain + FA 18:3(9Z,12Z,15Z) chain + Chlorophyll-a chain + Chlorophyll-b chain + Phytyl chain => Lipid chain in the chloroplast. SLIME reaction [lipid pseudoreaction - chain], no gene assigned.
- Lipid backbone + Lipid chain => Lipid in the chloroplast. SLIME reaction [merge], no gene assigned.
- CDP-DG C34 backbone + Chlorophyll backbone + DG backbone + DGDG backbone + fatty acid backbone + LPA backbone + MGDG backbone + MGMG backbone + PA backbone + PC backbone + PG backbone + PGP backbone + SQDG backbone + TG backbone => Lipid backbone in the chloroplast. SLIME reaction [lipid pseudoreaction - backbone], no gene assigned.
- [FA0101] FA 18:0 [outerChloroplastEnvelopeMembrane] => FA 18:0 chain [chloroplast] + fatty acid backbone [chloroplast]. SLIME reaction, no gene assigned.
- [FA0101] FA 18:1(9Z) [outerChloroplastEnvelopeMembrane] => FA 18:1(9Z) chain [chloroplast] + fatty acid backbone [chloroplast]. SLIME reaction, no gene assigned.
- [GL0201] DG(16:0/16:0) [chloroplastMembrane] => 2 FA 16:0 chain [chloroplast] + DG backbone [chloroplast]. SLIME reaction, no gene assigned.
- DG backbone + DG backbone + DG backbone => DG backbone in the chloroplast. SLIME reaction, no gene assigned.
- [GL0201] DG(18:1(9Z)/16:0), prokaryotic [chloroplastMembrane] => FA 16:0 chain [chloroplast] + FA 18:1(9Z) chain [chloroplast] + DG backbone [chloroplast]. SLIME reaction, no gene assigned.
- [GP1005] LPA(16:0/0:0) [chloroplastMembrane] => FA 16:0 chain [chloroplast] + LPA backbone [chloroplast]. SLIME reaction, no gene assigned.
- [GP1005] LPA(18:1(9Z)/0:0), prokaryotic [chloroplastMembrane] => FA 18:1(9Z) chain [chloroplast] + LPA backbone [chloroplast]. SLIME reaction, no gene assigned.
- [GP1001] PA(16:0/16:0) [chloroplastMembrane] => 2 FA 16:0 chain [chloroplast] + PA backbone [chloroplast]. SLIME reaction, no gene assigned.
- PA backbone + PA backbone + PA backbone => PA backbone in the chloroplast. SLIME reaction, no gene assigned.
- [GP1001] PA(18:1(9Z)/16:0), prokaryotic [chloroplastMembrane] => FA 16:0 chain [chloroplast] + FA 18:1(9Z) chain [chloroplast] + PA backbone [chloroplast]. SLIME reaction, no gene assigned.
- [GP0101] PC(16:0/18:2(9Z,12Z)) [outerChloroplastEnvelopeMembrane] => FA 16:0 chain [chloroplast] + FA 18:2(9Z,12Z) chain [chloroplast] + PC backbone [chloroplast]. SLIME reaction, no gene assigned.
- PC backbone + PC backbone => PC backbone in the chloroplast. SLIME reaction, no gene assigned.
- [GP0101] PC(18:1(9Z)_18:2(9Z,12Z)) [outerChloroplastEnvelopeMembrane] => FA 18:1(9Z) chain [chloroplast] + FA 18:2(9Z,12Z) chain [chloroplast] + PC backbone [chloroplast]. SLIME reaction, no gene assigned.
- [GP0101] PC(18:2(9Z,12Z)/18:2(9Z,12Z)) [outerChloroplastEnvelopeMembrane] => 2 FA 18:2(9Z,12Z) chain [chloroplast] + PC backbone [chloroplast]. SLIME reaction, no gene assigned.
- [GP1001] PA(16:0/18:2(9Z,12Z)), eukaryotic [chloroplastMembrane] => FA 16:0 chain [chloroplast] + FA 18:2(9Z,12Z) chain [chloroplast] + PA backbone [chloroplast]. SLIME reaction, no gene assigned.
- [GP1001] PA(18:1(9Z)_18:2(9Z,12Z)) [chloroplastMembrane] => FA 18:1(9Z) chain [chloroplast] + FA 18:2(9Z,12Z) chain [chloroplast] + PA backbone [chloroplast]. SLIME reaction, no gene assigned.
- [GP1001] PA(18:2(9Z,12Z)/18:2(9Z,12Z)) [chloroplastMembrane] => 2 FA 18:2(9Z,12Z) chain [chloroplast] + PA backbone [chloroplast]. SLIME reaction, no gene assigned.
- [GL0201] DG(16:0/18:2(9Z,12Z)), eukaryotic [chloroplastMembrane] => FA 16:0 chain [chloroplast] + FA 18:2(9Z,12Z) chain [chloroplast] + DG backbone [chloroplast]. SLIME reaction, no gene assigned.
- [GL0201] DG(18:1(9Z)_18:2(9Z,12Z)) [chloroplastMembrane] => FA 18:1(9Z) chain [chloroplast] + FA 18:2(9Z,12Z) chain [chloroplast] + DG backbone [chloroplast]. SLIME reaction, no gene assigned.
- [GL0201] DG(18:2(9Z,12Z)/18:2(9Z,12Z)) [chloroplastMembrane] => 2 FA 18:2(9Z,12Z) chain [chloroplast] + DG backbone [chloroplast]. SLIME reaction, no gene assigned.
- [GL0501] MGDG(16:0/16:0) [chloroplastMembrane] => 2 FA 16:0 chain [chloroplast] + MGDG C32 backbone [chloroplast]. SLIME reaction, no gene assigned.
- MGDG C32 backbone + MGDG C34 backbone + MGDG C36 backbone => MGDG backbone in the chloroplast. SLIME reaction, no gene assigned.
- [GL0501] MGDG(16:0/16:1(7Z)) [chloroplastMembrane] => FA 16:0 chain [chloroplast] + FA 16:1(7Z) chain [chloroplast] + MGDG C32 backbone [chloroplast]. SLIME reaction, no gene assigned.
- [GL0501] MGDG(16:1(7Z)/16:1(7Z)) [chloroplastMembrane] => 2 FA 16:1(7Z) chain [chloroplast] + MGDG C32 backbone [chloroplast]. SLIME reaction, no gene assigned.
- [GL0501] MGDG(16:0/16:2(7Z,10Z)) [chloroplastMembrane] => FA 16:0 chain [chloroplast] + FA 16:2(7Z,10Z) chain [chloroplast] + MGDG C32 backbone [chloroplast]. SLIME reaction, no gene assigned.
- [GL0501] MGDG(16:1(7Z)/16:2(7Z,10Z)) [chloroplastMembrane] => FA 16:1(7Z) chain [chloroplast] + FA 16:2(7Z,10Z) chain [chloroplast] + MGDG C32 backbone [chloroplast]. SLIME reaction, no gene assigned.
- [GL0501] MGDG(16:0/16:3(7Z,10Z,13Z)) [chloroplastMembrane] => FA 16:0 chain [chloroplast] + FA 16:3(7Z,10Z,13Z) chain [chloroplast] + MGDG C32 backbone [chloroplast]. SLIME reaction, no gene assigned.
- [GL0501] MGDG(16:2(7Z,10Z)/16:2(7Z,10Z)) [chloroplastMembrane] => 2 FA 16:2(7Z,10Z) chain [chloroplast] + MGDG C32 backbone [chloroplast]. SLIME reaction, no gene assigned.
- [GL0501] MGDG(16:2(7Z,10Z)/16:3(7Z,10Z,13Z)) [chloroplastMembrane] => FA 16:2(7Z,10Z) chain [chloroplast] + FA 16:3(7Z,10Z,13Z) chain [chloroplast] + MGDG C32 backbone [chloroplast]. SLIME reaction, no gene assigned.
- [GL0501] MGDG(18:1(9Z)/16:0), prokaryotic [chloroplastMembrane] => FA 16:0 chain [chloroplast] + FA 18:1(9Z) chain [chloroplast] + MGDG C34 backbone [chloroplast]. SLIME reaction, no gene assigned.
- [GL0501] MGDG(18:1(9Z)/16:1(7Z)), prokaryotic [chloroplastMembrane] => FA 16:1(7Z) chain [chloroplast] + FA 18:1(9Z) chain [chloroplast] + MGDG C34 backbone [chloroplast]. SLIME reaction, no gene assigned.
- [GL0501] MGDG(18:0/16:2(7Z,10Z)), prokaryotic [chloroplastMembrane] => FA 16:2(7Z,10Z) chain [chloroplast] + FA 18:0 chain [chloroplast] + MGDG C34 backbone [chloroplast]. SLIME reaction, no gene assigned.
- [GL0501] MGDG(18:2(9Z,12Z)/16:1(7Z)), prokaryotic [chloroplastMembrane] => FA 16:1(7Z) chain [chloroplast] + FA 18:2(9Z,12Z) chain [chloroplast] + MGDG C34 backbone [chloroplast]. SLIME reaction, no gene assigned.
- [GL0501] MGDG(18:1(9Z)/16:2(7Z,10Z)), prokaryotic [chloroplastMembrane] => FA 16:2(7Z,10Z) chain [chloroplast] + FA 18:1(9Z) chain [chloroplast] + MGDG C34 backbone [chloroplast]. SLIME reaction, no gene assigned.
- [GL0501] MGDG(18:0/16:3(7Z,10Z,13Z)), prokaryotic [chloroplastMembrane] => FA 16:3(7Z,10Z,13Z) chain [chloroplast] + FA 18:0 chain [chloroplast] + MGDG C34 backbone [chloroplast]. SLIME reaction, no gene assigned.
- [GL0501] MGDG(18:2(9Z,12Z)/16:2(7Z,10Z)), prokaryotic [chloroplastMembrane] => FA 16:2(7Z,10Z) chain [chloroplast] + FA 18:2(9Z,12Z) chain [chloroplast] + MGDG C34 backbone [chloroplast]. SLIME reaction, no gene assigned.
- [GL0501] MGDG(18:1(9Z)/16:3(7Z,10Z,13Z)), prokaryotic [chloroplastMembrane] => FA 16:3(7Z,10Z,13Z) chain [chloroplast] + FA 18:1(9Z) chain [chloroplast] + MGDG C34 backbone [chloroplast]. SLIME reaction, no gene assigned.
- [GL0501] MGDG(18:2(9Z,12Z)/16:3(7Z,10Z,13Z)), prokaryotic [chloroplastMembrane] => FA 16:3(7Z,10Z,13Z) chain [chloroplast] + FA 18:2(9Z,12Z) chain [chloroplast] + MGDG C34 backbone [chloroplast]. SLIME reaction, no gene assigned.
- [GL0501] MGDG(18:3(9Z,12Z,15Z)/16:2(7Z,10Z)), prokaryotic [chloroplastMembrane] => FA 16:2(7Z,10Z) chain [chloroplast] + FA 18:3(9Z,12Z,15Z) chain [chloroplast] + MGDG C34 backbone [chloroplast]. SLIME reaction, no gene assigned.
- [GL0501] MGDG(18:3(9Z,12Z,15Z)/16:3(7Z,10Z,13Z)), prokaryotic [chloroplastMembrane] => FA 16:3(7Z,10Z,13Z) chain [chloroplast] + FA 18:3(9Z,12Z,15Z) chain [chloroplast] + MGDG C34 backbone [chloroplast]. SLIME reaction, no gene assigned.
- [GL0501] MGDG(18:0/18:2(9Z,12Z)) [chloroplastMembrane] => FA 18:0 chain [chloroplast] + FA 18:2(9Z,12Z) chain [chloroplast] + MGDG C36 backbone [chloroplast]. SLIME reaction, no gene assigned.
- [GL0501] MGDG(18:0/18:3(9Z,12Z,15Z)) [chloroplastMembrane] => FA 18:0 chain [chloroplast] + FA 18:3(9Z,12Z,15Z) chain [chloroplast] + MGDG C36 backbone [chloroplast]. SLIME reaction, no gene assigned.
- [GL0501] MGDG(18:1(9Z)/18:2(9Z,12Z)) [chloroplastMembrane] => FA 18:1(9Z) chain [chloroplast] + FA 18:2(9Z,12Z) chain [chloroplast] + MGDG C36 backbone [chloroplast]. SLIME reaction, no gene assigned.
- [GL0501] MGDG(18:1(9Z)/18:3(9Z,12Z,15Z)) [chloroplastMembrane] => FA 18:1(9Z) chain [chloroplast] + FA 18:3(9Z,12Z,15Z) chain [chloroplast] + MGDG C36 backbone [chloroplast]. SLIME reaction, no gene assigned.
- [GL0501] MGDG(18:2(9Z,12Z)/18:2(9Z,12Z)) [chloroplastMembrane] => 2 FA 18:2(9Z,12Z) chain [chloroplast] + MGDG C36 backbone [chloroplast]. SLIME reaction, no gene assigned.
- [GL0501] MGDG(18:2(9Z,12Z)_18:3(9Z,12Z,15Z)) [chloroplastMembrane] => FA 18:2(9Z,12Z) chain [chloroplast] + FA 18:3(9Z,12Z,15Z) chain [chloroplast] + MGDG C36 backbone [chloroplast]. SLIME reaction, no gene assigned.
- [GL0501] MGDG(18:3(9Z,12Z,15Z)/18:3(9Z,12Z,15Z)) [chloroplastMembrane] => 2 FA 18:3(9Z,12Z,15Z) chain [chloroplast] + MGDG C36 backbone [chloroplast]. SLIME reaction, no gene assigned.
- [GL0501] MGDG(16:0/18:2(9Z,12Z)), eukaryotic [chloroplastMembrane] => FA 16:0 chain [chloroplast] + FA 18:2(9Z,12Z) chain [chloroplast] + MGDG C34 backbone [chloroplast]. SLIME reaction, no gene assigned.
- [GL0501] MGDG(16:0/18:3(9Z,12Z,15Z)), eukaryotic [chloroplastMembrane] => FA 16:0 chain [chloroplast] + FA 18:3(9Z,12Z,15Z) chain [chloroplast] + MGDG C34 backbone [chloroplast]. SLIME reaction, no gene assigned.
- [GL0501] DGDG(16:0/16:0) [chloroplastMembrane] => 2 FA 16:0 chain [chloroplast] + DGDG C32 backbone [chloroplast]. SLIME reaction, no gene assigned.
- DGDG C32 backbone + DGDG C34 backbone + DGDG C36 backbone => DGDG backbone in the chloroplast. SLIME reaction, no gene assigned.
- [GL0501] DGDG(16:0_16:1(7Z)) [chloroplastMembrane] => FA 16:0 chain [chloroplast] + FA 16:1(7Z) chain [chloroplast] + DGDG C32 backbone [chloroplast]. SLIME reaction, no gene assigned.
- [GL0501] DGDG(16:1(7Z)/16:1(7Z)) [chloroplastMembrane] => 2 FA 16:1(7Z) chain [chloroplast] + DGDG C32 backbone [chloroplast]. SLIME reaction, no gene assigned.
- [GL0501] DGDG(16:1(7Z)_16:2(7Z,10Z)) [chloroplastMembrane] => FA 16:1(7Z) chain [chloroplast] + FA 16:2(7Z,10Z) chain [chloroplast] + DGDG C32 backbone [chloroplast]. SLIME reaction, no gene assigned.
- [GL0501] DGDG(16:2(7Z,10Z)/16:2(7Z,10Z)) [chloroplastMembrane] => 2 FA 16:2(7Z,10Z) chain [chloroplast] + DGDG C32 backbone [chloroplast]. SLIME reaction, no gene assigned.
- [GL0501] DGDG(16:2(7Z,10Z)/16:3(7Z,10Z,13Z)) [chloroplastMembrane] => FA 16:2(7Z,10Z) chain [chloroplast] + FA 16:3(7Z,10Z,13Z) chain [chloroplast] + DGDG C32 backbone [chloroplast]. SLIME reaction, no gene assigned.
- [GL0501] DGDG(18:1(9Z)_18:2(9Z,12Z)) [chloroplastMembrane] => FA 18:1(9Z) chain [chloroplast] + FA 18:2(9Z,12Z) chain [chloroplast] + DGDG C36 backbone [chloroplast]. SLIME reaction, no gene assigned.
- [GL0501] DGDG(18:2(9Z,12Z)/18:2(9Z,12Z)) [chloroplastMembrane] => 2 FA 18:2(9Z,12Z) chain [chloroplast] + DGDG C36 backbone [chloroplast]. SLIME reaction, no gene assigned.
- [GL0501] DGDG(18:2(9Z,12Z)_18:3(9Z,12Z,15Z)) [chloroplastMembrane] => FA 18:2(9Z,12Z) chain [chloroplast] + FA 18:3(9Z,12Z,15Z) chain [chloroplast] + DGDG C36 backbone [chloroplast]. SLIME reaction, no gene assigned.
- [GL0501] DGDG(18:3(9Z,12Z,15Z)/18:3(9Z,12Z,15Z)) [chloroplastMembrane] => 2 FA 18:3(9Z,12Z,15Z) chain [chloroplast] + DGDG C36 backbone [chloroplast]. SLIME reaction, no gene assigned.
- [GL0501] DGDG(16:0/18:2(9Z,12Z)), eukaryotic [chloroplastMembrane] => FA 16:0 chain [chloroplast] + FA 18:2(9Z,12Z) chain [chloroplast] + DGDG C34 backbone [chloroplast]. SLIME reaction, no gene assigned.
- [GL0501] DGDG(16:0/18:3(9Z,12Z,15Z)), eukaryotic [chloroplastMembrane] => FA 16:0 chain [chloroplast] + FA 18:3(9Z,12Z,15Z) chain [chloroplast] + DGDG C34 backbone [chloroplast]. SLIME reaction, no gene assigned.
- [GL0501] DGDG(18:1(9Z)/16:0), prokaryotic [chloroplastMembrane] => FA 16:0 chain [chloroplast] + FA 18:1(9Z) chain [chloroplast] + DGDG C34 backbone [chloroplast]. SLIME reaction, no gene assigned.
- [GL0501] DGDG(18:1(9Z)/16:1(7Z)), prokaryotic [chloroplastMembrane] => FA 16:1(7Z) chain [chloroplast] + FA 18:1(9Z) chain [chloroplast] + DGDG C34 backbone [chloroplast]. SLIME reaction, no gene assigned.
- [GL0501] DGDG(18:2(9Z,12Z)/16:0), prokaryotic [chloroplastMembrane] => FA 16:0 chain [chloroplast] + FA 18:2(9Z,12Z) chain [chloroplast] + DGDG C34 backbone [chloroplast]. SLIME reaction, no gene assigned.
- [GL0501] DGDG(18:2(9Z,12Z)/16:1(7Z)), prokaryotic [chloroplastMembrane] => FA 16:1(7Z) chain [chloroplast] + FA 18:2(9Z,12Z) chain [chloroplast] + DGDG C34 backbone [chloroplast]. SLIME reaction, no gene assigned.
- [GL0501] DGDG(18:1(9Z)/16:2(7Z,10Z)), prokaryotic [chloroplastMembrane] => FA 16:2(7Z,10Z) chain [chloroplast] + FA 18:1(9Z) chain [chloroplast] + DGDG C34 backbone [chloroplast]. SLIME reaction, no gene assigned.
- [GL0501] DGDG(18:3(9Z,12Z,15Z)/16:0), prokaryotic [chloroplastMembrane] => FA 16:0 chain [chloroplast] + FA 18:3(9Z,12Z,15Z) chain [chloroplast] + DGDG C34 backbone [chloroplast]. SLIME reaction, no gene assigned.
- [GL0501] DGDG(18:2(9Z,12Z)/16:2(7Z,10Z)), prokaryotic [chloroplastMembrane] => FA 16:2(7Z,10Z) chain [chloroplast] + FA 18:2(9Z,12Z) chain [chloroplast] + DGDG C34 backbone [chloroplast]. SLIME reaction, no gene assigned.
- [GL0501] DGDG(18:2(9Z,12Z)/16:3(7Z,10Z,13Z)), prokaryotic [chloroplastMembrane] => FA 16:3(7Z,10Z,13Z) chain [chloroplast] + FA 18:2(9Z,12Z) chain [chloroplast] + DGDG C34 backbone [chloroplast]. SLIME reaction, no gene assigned.
- [GL0501] DGDG(18:3(9Z,12Z,15Z)/16:2(7Z,10Z)), prokaryotic [chloroplastMembrane] => FA 16:2(7Z,10Z) chain [chloroplast] + FA 18:3(9Z,12Z,15Z) chain [chloroplast] + DGDG C34 backbone [chloroplast]. SLIME reaction, no gene assigned.
- [GL0501] DGDG(18:3(9Z,12Z,15Z)/16:3(7Z,10Z,13Z)), prokaryotic [chloroplastMembrane] => FA 16:3(7Z,10Z,13Z) chain [chloroplast] + FA 18:3(9Z,12Z,15Z) chain [chloroplast] + DGDG C34 backbone [chloroplast]. SLIME reaction, no gene assigned.
- [GP0401] PG(18:1(9Z)/16:0), prokaryotic [chloroplastMembrane] => FA 16:0 chain [chloroplast] + FA 18:1(9Z) chain [chloroplast] + PG backbone [chloroplast]. SLIME reaction, no gene assigned.
- [GP0401] PG(18:1(9Z)/16:1(3E)), prokaryotic [chloroplastMembrane] => FA 16:1(7Z) chain [chloroplast] + FA 18:1(9Z) chain [chloroplast] + PG backbone [chloroplast]. SLIME reaction, no gene assigned.
- [GP0401] PG(18:2(9Z,12Z)/16:1(3E)), prokaryotic [chloroplastMembrane] => FA 16:1(7Z) chain [chloroplast] + FA 18:2(9Z,12Z) chain [chloroplast] + PG backbone [chloroplast]. SLIME reaction, no gene assigned.
- [GP0401] PG(18:3(9Z,12Z,15Z)/16:1(3E)), prokaryotic [chloroplastMembrane] => FA 16:1(7Z) chain [chloroplast] + FA 18:3(9Z,12Z,15Z) chain [chloroplast] + PG backbone [chloroplast]. SLIME reaction, no gene assigned.
- [GP0501] PGP(18:1(9Z)/16:0), prokaryotic [chloroplastMembrane] => FA 16:0 chain [chloroplast] + FA 18:1(9Z) chain [chloroplast] + PGP backbone [chloroplast]. SLIME reaction, no gene assigned.
- [GP1301] CDP-DG(18:1(9Z)/16:0), prokaryotic [chloroplastMembrane] => FA 16:0 chain [chloroplast] + FA 18:1(9Z) chain [chloroplast] + CDP-DG C34 backbone [chloroplast]. SLIME reaction, no gene assigned.
- [GL0501] SQDG(16:0/18:2(9Z,12Z)), eukaryotic [chloroplastMembrane] => FA 16:0 chain [chloroplast] + FA 18:2(9Z,12Z) chain [chloroplast] + SQDG backbone [chloroplast]. SLIME reaction, no gene assigned.
- [GL0501] SQDG(16:0/18:3(9Z,12Z,15Z)), eukaryotic [chloroplastMembrane] => FA 16:0 chain [chloroplast] + FA 18:3(9Z,12Z,15Z) chain [chloroplast] + SQDG backbone [chloroplast]. SLIME reaction, no gene assigned.
- [GL0501] SQDG(18:1(9Z)/16:0), prokaryotic [chloroplastMembrane] => FA 16:0 chain [chloroplast] + FA 18:1(9Z) chain [chloroplast] + SQDG backbone [chloroplast]. SLIME reaction, no gene assigned.
- [GL0501] SQDG(18:2(9Z,12Z)/16:0), prokaryotic [chloroplastMembrane] => FA 16:0 chain [chloroplast] + FA 18:2(9Z,12Z) chain [chloroplast] + SQDG backbone [chloroplast]. SLIME reaction, no gene assigned.
- [GL0501] SQDG(18:3(9Z,12Z,15Z)/16:0), prokaryotic [chloroplastMembrane] => FA 16:0 chain [chloroplast] + FA 18:3(9Z,12Z,15Z) chain [chloroplast] + SQDG backbone [chloroplast]. SLIME reaction, no gene assigned.
- [GL0401] MGMG(0:0/16:2(7Z,10Z)) => FA 16:2(7Z,10Z) chain + MGMG backbone in the chloroplast. SLIME reaction, no gene assigned.
- [GL0401] MGMG(0:0/16:3(7Z,10Z,13Z)) => FA 16:3(7Z,10Z,13Z) chain + MGMG backbone in the chloroplast. SLIME reaction, no gene assigned.
- [GL0401] MGMG(0:0/18:2(9Z,12Z)) => FA 18:2(9Z,12Z) chain + MGMG backbone in the chloroplast. SLIME reaction, no gene assigned.
- [GL0401] MGMG(0:0/18:3(9Z,12Z,15Z)) => FA 18:3(9Z,12Z,15Z) chain + MGMG backbone in the chloroplast. SLIME reaction, no gene assigned.
- [GL0201] DG(16:1(7Z)_16:0) [chloroplastMembrane] => FA 16:0 chain [chloroplast] + FA 16:1(7Z) chain [chloroplast] + DG backbone [chloroplast]. SLIME reaction, no gene assigned.
- [GL0201] DG(16:1(7Z)/16:1(7Z)) [chloroplastMembrane] => 2 FA 16:1(7Z) chain [chloroplast] + DG backbone [chloroplast]. SLIME reaction, no gene assigned.
- [GL0201] DG(16:1(7Z)_16:2(7Z,10Z)) [chloroplastMembrane] => FA 16:1(7Z) chain [chloroplast] + FA 16:2(7Z,10Z) chain [chloroplast] + DG backbone [chloroplast]. SLIME reaction, no gene assigned.
- [GL0201] DG(16:2(7Z,10Z)/16:2(7Z,10Z)) [chloroplastMembrane] => 2 FA 16:2(7Z,10Z) chain [chloroplast] + DG backbone [chloroplast]. SLIME reaction, no gene assigned.
- [GL0201] DG(16:2(7Z,10Z)/16:3(7Z,10Z,13Z)) [chloroplastMembrane] => FA 16:2(7Z,10Z) chain [chloroplast] + FA 16:3(7Z,10Z,13Z) chain [chloroplast] + DG backbone [chloroplast]. SLIME reaction, no gene assigned.
- [GL0201] DG(18:2(9Z,12Z)_18:3(9Z,12Z,15Z)) [chloroplastMembrane] => FA 18:2(9Z,12Z) chain [chloroplast] + FA 18:3(9Z,12Z,15Z) chain [chloroplast] + DG backbone [chloroplast]. SLIME reaction, no gene assigned.
- [GL0201] DG(18:3(9Z,12Z,15Z)/18:3(9Z,12Z,15Z)) [chloroplastMembrane] => 2 FA 18:3(9Z,12Z,15Z) chain [chloroplast] + DG backbone [chloroplast]. SLIME reaction, no gene assigned.
- [GL0201] DG(16:0/18:3(9Z,12Z,15Z)), eukaryotic [chloroplastMembrane] => FA 16:0 chain [chloroplast] + FA 18:3(9Z,12Z,15Z) chain [chloroplast] + DG backbone [chloroplast]. SLIME reaction, no gene assigned.
- [GL0201] DG(18:1(9Z)/16:1(7Z)), prokaryotic [chloroplastMembrane] => FA 16:1(7Z) chain [chloroplast] + FA 18:1(9Z) chain [chloroplast] + DG backbone [chloroplast]. SLIME reaction, no gene assigned.
- [GL0201] DG(18:1(9Z)/16:2(7Z,10Z)), prokaryotic [chloroplastMembrane] => FA 16:2(7Z,10Z) chain [chloroplast] + FA 18:1(9Z) chain [chloroplast] + DG backbone [chloroplast]. SLIME reaction, no gene assigned.
- [GL0201] DG(18:2(9Z,12Z)/16:1(7Z)), prokaryotic [chloroplastMembrane] => FA 16:1(7Z) chain [chloroplast] + FA 18:2(9Z,12Z) chain [chloroplast] + DG backbone [chloroplast]. SLIME reaction, no gene assigned.
- [GL0201] DG(18:2(9Z,12Z)/16:2(7Z,10Z)), prokaryotic [chloroplastMembrane] => FA 16:2(7Z,10Z) chain [chloroplast] + FA 18:2(9Z,12Z) chain [chloroplast] + DG backbone [chloroplast]. SLIME reaction, no gene assigned.
- [GL0201] DG(18:2(9Z,12Z)/16:3(7Z,10Z,13Z)), prokaryotic [chloroplastMembrane] => FA 16:3(7Z,10Z,13Z) chain [chloroplast] + FA 18:2(9Z,12Z) chain [chloroplast] + DG backbone [chloroplast]. SLIME reaction, no gene assigned.
- [GL0201] DG(18:3(9Z,12Z,15Z)/16:2(7Z,10Z)), prokaryotic [chloroplastMembrane] => FA 16:2(7Z,10Z) chain [chloroplast] + FA 18:3(9Z,12Z,15Z) chain [chloroplast] + DG backbone [chloroplast]. SLIME reaction, no gene assigned.
- [GL0201] DG(18:3(9Z,12Z,15Z)/16:3(7Z,10Z,13Z)), prokaryotic [chloroplastMembrane] => FA 16:3(7Z,10Z,13Z) chain [chloroplast] + FA 18:3(9Z,12Z,15Z) chain [chloroplast] + DG backbone [chloroplast]. SLIME reaction, no gene assigned.
- [GL0301] TG(16:0/16:0/16:0) [plastoglobuli] => 3 FA 16:0 chain [chloroplast] + TG backbone [chloroplast]. SLIME reaction, no gene assigned.
- TG backbone + TG backbone + TG backbone + TG backbone => TG backbone in the chloroplast. SLIME reaction, no gene assigned.
- [GL0301] TG(16:0_16:0_16:1(7Z)) [plastoglobuli] => 2 FA 16:0 chain [chloroplast] + FA 16:1(7Z) chain [chloroplast] + TG backbone [chloroplast]. SLIME reaction, no gene assigned.
- [GL0301] TG(16:0_16:1(7Z)_16:1(7Z)) [plastoglobuli] => FA 16:0 chain [chloroplast] + 2 FA 16:1(7Z) chain [chloroplast] + TG backbone [chloroplast]. SLIME reaction, no gene assigned.
- [GL0301] TG(16:0/16:0/16:2(7Z,10Z)) [plastoglobuli] => 2 FA 16:0 chain [chloroplast] + FA 16:2(7Z,10Z) chain [chloroplast] + TG backbone [chloroplast]. SLIME reaction, no gene assigned.
- [GL0301] TG(16:0_16:1(7Z)_16:2(7Z,10Z)) [plastoglobuli] => FA 16:0 chain [chloroplast] + FA 16:1(7Z) chain [chloroplast] + FA 16:2(7Z,10Z) chain [chloroplast] + TG backbone [chloroplast]. SLIME reaction, no gene assigned.

Subsystem: SLIME pseudo reaction